Plant polysaccharide degradation in Agathobacter rectalis ATCC 33656
Subsystem of Eubacterium rectale ATCC 33656 (cgj-tang/MAMBO_MCMC_run), a genome-scale metabolic model of Agathobacter rectalis ATCC 33656. It holds 4 reactions and 4 genes.
The model file names no subsystems; reactions are grouped by the subsystem or pathway that their identifiers have in BiGG, VMH, KEGG or MetaCyc, so a group may be only a fragment of its pathway.

1. arabinotriose arabinosidase, EC 3.2.1.55
   Arabinotriose + 2 Water => 3 L-arabinose  (extracellular)
   Genes: 515619.16.peg.2240 [g99]

2. Inulin degradation by beta-2->1-fructanase
   29 Water + Chicory inulin, 30 monosaccharide units (29 fru, 1 glc) on average => 29 D-Fructose + D-glucose  (cytosol)

3. Pectin degradation by extracellular endopolygalacturonase and pectinesterase, gut microbiota specific, EC 3.2.1.15
   390 Water + proton + pectins => 390 D-Galacturonate + 195 methanol  (extracellular)

4. a-galactosidase (stachyose), EC 3.2.1.22
   Water + Stachyose <=> D-Galactose + Raffinose  (cytosol)
   Genes: 515619.16.peg.3079 [g269] or 515619.16.peg.441 [g270] or 515619.16.peg.3080 [g271]

Genes: 515619.16.peg.2240, 515619.16.peg.3079, 515619.16.peg.441, 515619.16.peg.3080